Lysine degradation - Francisella philomiragia subsp. philomiragia ATCC 25017
KEGG pathway fph00310
Organism: Francisella philomiragia subsp. philomiragia ATCC 25017 (Prokaryotes > Bacteria > other Gammaproteobacteria > Francisella)
Derived from the reference map by orthology, which does not show that the pathway is active here.
Class: Metabolism > Amino acid metabolism

Reactions:
* 5-Oxopentanoate <=> Glutarate. 5-Oxopentanoate + NAD+ + H2O <=> Glutarate + NADH + H+ (R02401, EC 1.2.1.20). Catalysed by succinate-semialdehyde dehydrogenase / glutarate-semialdehyde dehydrogenase: Fphi_0699.
* L-2-Aminoadipate 6-semialdehyde <=> L-2-Aminoadipate (R13037). Catalysed by L-aminoadipate-semialdehyde dehydrogenase: Fphi_1636.
* [Dihydrolipoyllysine-residue succinyltransferase] S-glutaryldihydrolipoyllysine => Glutaryl-CoA. Glutaryl-CoA + Enzyme N6-(dihydrolipoyl)lysine <=> CoA + [Dihydrolipoyllysine-residue succinyltransferase] S-glutaryldihydrolipoyllysine (R02571, EC 2.3.1.61). Catalysed by 2-oxoglutarate dehydrogenase E2 component (dihydrolipoamide succinyltransferase): Fphi_0974.
* Enzyme N6-(dihydrolipoyl)lysine => Enzyme N6-(lipoyl)lysine. Enzyme N6-(dihydrolipoyl)lysine + NAD+ <=> Enzyme N6-(lipoyl)lysine + NADH + H+ (R07618, EC 1.8.1.4). Catalysed by dihydrolipoyl dehydrogenase: Fphi_1187.
* L-Lysine => Cadaverine. L-Lysine <=> Cadaverine + CO2 (R00462, EC 4.1.1.18). Catalysed by lysine decarboxylase: Fphi_0341.
